A KEGG organism pathway
Organism: Sphingomonas sp. R1 (Prokaryotes > Bacteria > Alphaproteobacteria > Sphingomonas)
Genes are placed on KEGG's reference pathway by orthology. The organism may not use every step.
Only part of this genome's gene assignments is listed here.

[Reactions]
- Cyclohexane-1-carboxylate => trans-4-Hydroxycyclohexanecarboxylate. Cyclohexane-1-carboxylate + 2 Reduced ferredoxin + Oxygen + 2 H+ <=> trans-4-Hydroxycyclohexanecarboxylate + 2 Oxidized ferredoxin + H2O (R13327, EC 1.14.15.40). Catalysed by 3-phenylpropionate/trans-cinnamate dioxygenase ferredoxin reductase component: OIM94_17805.
- 3-Oxoadipyl-CoA => Succinyl-CoA + Acetyl-CoA. Succinyl-CoA + Acetyl-CoA <=> CoA + 3-Oxoadipyl-CoA (R00829, EC 2.3.1.16). Catalysed by acetyl-CoA acyltransferase: OIM94_07900.
- 3,4-Dihydroxybenzoate => 4-Carboxy-2-hydroxymuconate semialdehyde. 3,4-Dihydroxybenzoate + Oxygen <=> 4-Carboxy-2-hydroxymuconate semialdehyde (R01632, EC 1.13.11.8). Catalysed by protocatechuate 4,5-dioxygenase, alpha chain: ligA (OIM94_18705).
- Parapyruvate => Pyruvate. Parapyruvate <=> 2 Pyruvate (R00008, EC 4.1.3.17). Catalysed by 4-hydroxy-4-methyl-2-oxoglutarate aldolase: ligK (OIM94_18685).
- 4-Hydroxybenzoate <=> 3,4-Dihydroxybenzoate. 4-Hydroxybenzoate + Oxygen + NADPH + H+ <=> 3,4-Dihydroxybenzoate + NADP+ + H2O (R01298, EC 1.14.13.2). Catalysed by p-hydroxybenzoate 3-monooxygenase: pobA (OIM94_18725).
- 3-Hydroxypimeloyl-CoA => 3-Oxopimeloyl-CoA. 3-Hydroxypimeloyl-CoA + NAD+ <=> 3-Oxopimeloyl-CoA + NADH + H+ (R05305, EC 1.1.1.35). Catalysed by 3-hydroxyacyl-CoA dehydrogenase: OIM94_06125.
- 3-Oxopimeloyl-CoA => Glutaryl-CoA. 3-Oxopimeloyl-CoA + CoA <=> Glutaryl-CoA + Acetyl-CoA (R05586, EC 2.3.1.16). Catalysed by acetyl-CoA acyltransferase: OIM94_07900.
- Acetoacetyl-CoA => Acetyl-CoA. 2 Acetyl-CoA <=> CoA + Acetoacetyl-CoA (R00238, EC 2.3.1.16). Catalysed by acetyl-CoA acyltransferase: OIM94_07900.
- 4-Carboxy-4-hydroxy-2-oxoadipate <=> Oxaloacetate + Pyruvate (R00350, EC 4.1.3.17). Catalysed by 4-hydroxy-4-methyl-2-oxoglutarate aldolase: ligK.

The pathway described above: Benzoate degradation - Sphingomonas sp. R1
KEGG pathway sprr00362
Class: Metabolism > Xenobiotics biodegradation and metabolism
